One subsystem of MYb375 (Mvgnu/glyclact), a genome-scale metabolic model of an organism or community that the file does not name: 16 reactions and 16 genes.
The model file names no subsystems; reactions are grouped by the subsystem or pathway that their identifiers have in BiGG, VMH, KEGG or MetaCyc, so a group may be only a fragment of its pathway.

reaction | equation | compartment | EC | gene rule | PMID
N-Acetylneuraminate pyruvate-lyase | N-Acetyl-D-mannosamine + H2O + Phosphoenolpyruvate <-> N-Acetylneuraminate + Phosphate | cytosol | 2.5.1.56 | - | -
Murein polymerizing transglycosylase | 2 Undecaprenyl-diphospho-N-acetylmuramoyl-(N-acetylglucosamine)-L-ala-D-glu-meso-2,6-diaminopimeloyl-D-ala-D-ala [cytosol] -> 2 H+ [cytosol] + Two linked disacharide pentapeptide murein units (uncrosslinked, middle of chain) [periplasm] + 2 Undecaprenyl diphosphate [cytosol] | several | - | NOEGBLFC_00083 or NOEGBLFC_00996 or NOEGBLFC_01146 or NOEGBLFC_04403 or (NOEGBLFC_00083 and NOEGBLFC_00996) or (NOEGBLFC_00996 and NOEGBLFC_01146) or (NOEGBLFC_00996 and NOEGBLFC_04403) or (NOEGBLFC_00083 and NOEGBLFC_00996 and NOEGBLFC_01247) or (NOEGBLFC_00996 and NOEGBLFC_01146 and NOEGBLFC_01247) or (NOEGBLFC_00996 and NOEGBLFC_01247 and NOEGBLFC_01382) or (NOEGBLFC_00996 and NOEGBLFC_01247 and NOEGBLFC_04403) | -
Murein crosslinking transpeptidase 1A:(A2pm->D-ala) (periplasm) | Two linked disacharide pentapeptide murein units (uncrosslinked, middle of chain) -> D-Alanine + Two disacharide linked murein units, pentapeptide crosslinked tetrapeptide (A2pm->D-ala) (middle of chain) | periplasm | - | NOEGBLFC_00083 or NOEGBLFC_00565 or NOEGBLFC_01146 or NOEGBLFC_02667 or (NOEGBLFC_00083 and NOEGBLFC_00565 and NOEGBLFC_02667) or (NOEGBLFC_00565 and NOEGBLFC_01146 and NOEGBLFC_02667) | -
Murein D,D-carboxypeptidase (murein5px4p) (periplasm) | H2O + Two disacharide linked murein units, pentapeptide crosslinked tetrapeptide (A2pm->D-ala) (middle of chain) -> D-Alanine + Two disacharide linked murein units, tetrapeptide corsslinked tetrapeptide (A2pm->D-ala) (middle of chain) | periplasm | 3.4.16.4 | NOEGBLFC_00562 or NOEGBLFC_00782 or NOEGBLFC_01414 or NOEGBLFC_01506 or NOEGBLFC_03969 | -
Murein L,D-carboxypeptidase (murein5px4p) (periplasm) | H2O + Two disacharide linked murein units, pentapeptide crosslinked tetrapeptide (A2pm->D-ala) (middle of chain) -> D-Alanyl-D-alanine + Two disacharide linked murein units, tripeptide crosslinked tetrapeptide (A2pm->D-ala) (middle of chain) | periplasm | 3.4.17.13 | NOEGBLFC_00704 or NOEGBLFC_00857 or NOEGBLFC_03056 | -
Murein crosslinking transpeptidase 1B:(A2pm->A2pm) (periplasm) | Two linked disacharide pentapeptide murein units (uncrosslinked, middle of chain) -> D-Alanyl-D-alanine + Two disacharide linked murein units, pentapeptide corsslinked tripeptide (A2pm->A2pm) (middle of chain) | periplasm | - | NOEGBLFC_00083 or NOEGBLFC_00857 or NOEGBLFC_01146 or NOEGBLFC_03056 | -
Murein L,D-carboxypeptidase (murein5px3p) (periplasm) | H2O + Two disacharide linked murein units, pentapeptide corsslinked tripeptide (A2pm->A2pm) (middle of chain) -> D-Alanyl-D-alanine + Two disacharide linked murein units, tripeptide crosslinked tripeptide (A2pm->A2pm) (middle of chain) | periplasm | 3.4.17.13 | NOEGBLFC_00704 or NOEGBLFC_00857 or NOEGBLFC_03056 | -
Murein D,D-carboxypeptidase (murein5p5p) (periplasm) | H2O + Two linked disacharide pentapeptide murein units (uncrosslinked, middle of chain) -> D-Alanine + Two linked disacharide pentapeptide and tetrapeptide murein units (uncrosslinked, middle of chain) | periplasm | 3.4.16.4 | NOEGBLFC_00562 or NOEGBLFC_00782 or NOEGBLFC_01414 or NOEGBLFC_01506 or NOEGBLFC_03969 | -
Murein D,D-carboxypeptidase (murein5p4p) (periplasm) | H2O + Two linked disacharide pentapeptide and tetrapeptide murein units (uncrosslinked, middle of chain) -> D-Alanine + Two linked disacharide tetrapeptide murein units (uncrosslinked, middle of chain) | periplasm | 3.4.16.4 | NOEGBLFC_00562 or NOEGBLFC_00782 or NOEGBLFC_01414 or NOEGBLFC_01506 or NOEGBLFC_03969 | -
Murein L,D-carboxypeptidase (murein4p4p) (periplasm) | H2O + Two linked disacharide tetrapeptide murein units (uncrosslinked, middle of chain) -> D-Alanine + Two linked disacharide tetrapeptide and tripeptide murein units (uncrosslinked, middle of chain) | periplasm | 3.4.17.13 | NOEGBLFC_00704 or NOEGBLFC_00857 or NOEGBLFC_03056 | -
Murein L,D-carboxypeptidase (murein4p3p) (periplasm) | H2O + Two linked disacharide tetrapeptide and tripeptide murein units (uncrosslinked, middle of chain) -> D-Alanine + Two linked disacharide tripeptide murein units (uncrosslinked, middle of chain) | periplasm | 3.4.17.13 | NOEGBLFC_00704 or NOEGBLFC_00857 or NOEGBLFC_03056 | -
Murein L,D-carboxypeptidase (murein5p5p) (periplasm) | H2O + Two linked disacharide pentapeptide murein units (uncrosslinked, middle of chain) -> D-Alanyl-D-alanine + Two linked disacharide pentapeptide and tripeptide murein units (uncrosslinked, middle of chain) | periplasm | 3.4.17.13 | NOEGBLFC_00704 or NOEGBLFC_00857 or NOEGBLFC_03056 | -
Murein D,D-carboxypeptidase (murein5p3p) (periplasm) | H2O + Two linked disacharide pentapeptide and tripeptide murein units (uncrosslinked, middle of chain) -> D-Alanine + Two linked disacharide tetrapeptide and tripeptide murein units (uncrosslinked, middle of chain) | periplasm | 3.4.16.4 | NOEGBLFC_00562 or NOEGBLFC_00782 or NOEGBLFC_01414 or NOEGBLFC_01506 or NOEGBLFC_03969 | -
Murein polymerizing transglycosylase 2 (three linked units) | Two linked disacharide pentapeptide murein units (uncrosslinked, middle of chain) [periplasm] + Undecaprenyl-diphospho-N-acetylmuramoyl-(N-acetylglucosamine)-L-ala-D-glu-meso-2,6-diaminopimeloyl-D-ala-D-ala [cytosol] -> H+ [cytosol] + Three linked disacharide pentapeptide murein units (uncrosslinked, middle of chain) [periplasm] + Undecaprenyl diphosphate [cytosol] | several | - | NOEGBLFC_00083 or NOEGBLFC_00996 or NOEGBLFC_01146 or NOEGBLFC_04403 or (NOEGBLFC_00083 and NOEGBLFC_00996) or (NOEGBLFC_00996 and NOEGBLFC_01146) or (NOEGBLFC_00996 and NOEGBLFC_04403) or (NOEGBLFC_00083 and NOEGBLFC_00996 and NOEGBLFC_01247) or (NOEGBLFC_00996 and NOEGBLFC_01146 and NOEGBLFC_01247) or (NOEGBLFC_00996 and NOEGBLFC_01247 and NOEGBLFC_01382) or (NOEGBLFC_00996 and NOEGBLFC_01247 and NOEGBLFC_04403) | -
Murein crosslinking transpeptidase 1A:(A2pm->D-ala) (periplasm) | Three linked disacharide pentapeptide murein units (uncrosslinked, middle of chain) -> 2 D-Alanine + Three disacharide linked murein units (pentapeptide crosslinked tetrapeptide (A2pm->D-ala) tetrapeptide corsslinked tetrapeptide (A2pm->D-ala)) (middle of chain) | periplasm | - | NOEGBLFC_00083 or NOEGBLFC_00565 or NOEGBLFC_01146 or NOEGBLFC_02667 or (NOEGBLFC_00083 and NOEGBLFC_00565 and NOEGBLFC_02667) or (NOEGBLFC_00565 and NOEGBLFC_01146 and NOEGBLFC_02667) | -
Murein D,D-carboxypeptidase (murein5px4px4p) (periplasm) | H2O + Three disacharide linked murein units (pentapeptide crosslinked tetrapeptide (A2pm->D-ala) tetrapeptide corsslinked tetrapeptide (A2pm->D-ala)) (middle of chain) -> D-Alanine + Three disacharide linked murein units (tetrapeptide crosslinked tetrapeptide (A2pm->D-ala) & tetrapeptide corsslinked tetrapeptide (A2pm->D-ala)) (middle of chain) | periplasm | 3.4.16.4 | NOEGBLFC_00562 or NOEGBLFC_00782 or NOEGBLFC_01414 or NOEGBLFC_01506 or NOEGBLFC_03969 | -

Genes: NOEGBLFC_00083, NOEGBLFC_00565, NOEGBLFC_01146, NOEGBLFC_02667, NOEGBLFC_00857, NOEGBLFC_03056, NOEGBLFC_00562, NOEGBLFC_00782, NOEGBLFC_01414, NOEGBLFC_01506, NOEGBLFC_03969, NOEGBLFC_00704, NOEGBLFC_00996, NOEGBLFC_04403, NOEGBLFC_01247, NOEGBLFC_01382

Subsystem: Murein Biosynthesis